One subsystem of KBase model GCF_000196275.1, a genome-scale metabolic model of Deinococcus geothermalis DSM 11300: 5 reactions and 7 genes.
The model file names no subsystems; reactions are grouped by the subsystem or pathway that their identifiers have in BiGG, VMH, KEGG or MetaCyc, so a group may be only a fragment of its pathway.

1. Lactose galactohydrolase, EC 3.2.1.108, 3.2.1.23
   H2O + LACT <=> D-Glucose + Galactose  (cytosol)
   Genes: DGEO_RS02550 and DGEO_RS00895 and DGEO_RS13320

2. Amylomaltase (maltohexaose), EC 2.4.1.25
   Maltose + Maltohexaose <=> D-Glucose + Maltoheptaose  (cytosol)
   Genes: DGEO_RS06040

3. Glycolate oxidase
   Glycolate + Ubiquinone-8 <=> Glyoxalate + Ubiquinol-8  (cytosol)
   Genes: DGEO_RS05810 and DGEO_RS05800 and DGEO_RS05805

4. Glycolate oxidase
   Glycolate + Menaquinone 8 => Glyoxalate + Menaquinol 8  (cytosol)
   Genes: DGEO_RS05800 and DGEO_RS05810 and DGEO_RS05805

5. Glycolate oxidase
   Glycolate + 2-Demethylmenaquinone 8 => Glyoxalate + 2-Demethylmenaquinol 8  (cytosol)
   Genes: DGEO_RS05810 and DGEO_RS05800 and DGEO_RS05805

Subsystem: Alternate Carbon Metabolism